One subsystem of AGORA2 Escherichia coli SEPT362, a genome-scale metabolic model of Escherichia coli SEPT362, version 2.01: 14 reactions and 15 genes.

1. 3,4-Dihydroxy-2-butanone-4-phosphate synthase, EC 4.1.99.12
   D-ribulose 5-phosphate(2-) → 3,4-dihydroxy-2-butanone 4-phosphate + Formate + H+  (cytosol)
   Genes: 1196033.3.3254_6.peg

2. riboflavin synthase, EC 2.5.1.9
   4-(1-D-Ribitylamino)-5-aminouracil + 3,4-dihydroxy-2-butanone 4-phosphate → 6,7-Dimethyl-8-(1-D-ribityl)lumazine + 2 H2O + phosphate  (cytosol)
   Genes: 1196033.3.551_8.peg

3. riboflavin synthase, EC 2.5.1.9
   2 6,7-Dimethyl-8-(1-D-ribityl)lumazine → 4-(1-D-Ribitylamino)-5-aminouracil + Riboflavin  (cytosol)
   Genes: 1196033.3.1775_10.peg

4. Riboflavin Kinase, EC 2.7.1.26
   ATP + Riboflavin → ADP + FMN + H+  (cytosol)
   Genes: 1196033.3.159_19_17.peg

5. FMN Adenylyltransferase, EC 2.7.7.2
   ATP + FMN + H+ → FAD + Diphosphate  (cytosol)
   Genes: 1196033.3.159_19_17.peg

6. FMN reductase, EC 1.5.1.29
   FMN + H+ + NADH → Reduced FMN + NAD+  (cytosol)
   Genes: A364_RS19480

7. diaminohydroxyphosphoribosylaminopryrimidine deaminase (25drapp), EC 3.5.4.26
   2,5-Diamino-6-(ribosylamino)-4-(3H)-pyrimidinone 5-phosphate + H2O + H+ → 5-Amino-6-(5-phosphoribosylamino)uracil + Ammonium  (cytosol)
   Genes: 1196033.3.550_2_5.peg

8. 5-amino-6-(5-phosphoribosylamino)uracil reductase, EC 1.1.1.193
   5-Amino-6-(5-phosphoribosylamino)uracil + H+ + NADPH → 5-Amino-6-(5-phosphoribitylamino)uracil + NADP+  (cytosol)
   Genes: 1196033.3.550_2_5.peg

9. pyrimidine phosphatase, EC 3.1.3.-
   5-Amino-6-(5-phosphoribitylamino)uracil + H2O → 4-(1-D-Ribitylamino)-5-aminouracil + phosphate  (cytosol)

10. Ferroxidase, EC 1.16.3.1
   4 Fe2+ + 4 H+ + O2 → 4 Fe3+ + 2 H2O  (cytosol)
   Genes: A364_RS20350

11. GTP cyclohydrolase II, EC 3.5.4.25
   GTP + 3 H2O → 2,5-Diamino-6-hydroxy-4-(5-phosphoribosylamino)-pyrimidine + Formate + 2 H+ + Diphosphate  (cytosol)
   Genes: 1196033.3.1461.peg

12. diaminohydroxyphosphoribosylaminopyrimidine deaminase, EC 3.5.4.26
   2,5-Diamino-6-hydroxy-4-(5-phosphoribosylamino)-pyrimidine + H2O + H+ → 5-Amino-6-(5-phosphoribosylamino)uracil + Ammonium  (cytosol)
   Genes: A364_RS22245 and A364_RS22245

13. GTP diphosphokinase, EC 2.7.6.5
   ATP + GTP → AMP + Guanosine 3-diphosphate 5-triphosphate + H+  (cytosol)
   Genes: A364_RS11215 or A364_RS06385

14. 5-Nucleotidase (dTMP), EC 3.1.3.35, 3.1.3.5, 3.1.3.89
   H2O + NMN → phosphate + N-Ribosylnicotinamide  (cytosol)
   Genes: (A364_RS04755 or A364_RS04750 or A364_RS04745) or A364_RS04180

Subsystem: Vitamin B2 metabolism